# Cardiolipin Biosynthesis CL(i-14:0/a-13:0/a-25:0/a-17:0)[rac] (PW573493)

Organism: Bos taurus
Category: Metabolic
Propagated by homology from PW364351

## Summary
Cardiolipin (CL) is an important component of the inner mitochondrial membrane where it constitutes about 20% of the total lipid composition. It is essential for the optimal function of numerous enzymes that are involved in mitochondrial energy metabolism (Wikipedia). Cardiolipin biosynthesis occurs mainly in the mitochondria, but there also exists an alternative synthesis route for CDP-diacylglycerol that takes place in the endoplasmic reticulum. This second route may supplement this pathway. All membrane-localized enzymes are coloured dark green in the image. First, dihydroxyacetone phosphate (or glycerone phosphate) from glycolysis is used by the cytosolic enzyme glycerol-3-phosphate dehydrogenase [NAD(+)] to synthesize sn-glycerol 3-phosphate. Second, the mitochondrial outer membrane enzyme glycerol-3-phosphate acyltransferase esterifies an acyl-group to the sn-1 position of sn-glycerol 3-phosphate to form 1-acyl-sn-glycerol 3-phosphate (lysophosphatidic acid or LPA). Third, the enzyme 1-acyl-sn-glycerol-3-phosphate acyltransferase converts LPA into phosphatidic acid (PA or 1,2-diacyl-sn-glycerol 3-phosphate) by esterifying an acyl-group to the sn-2 position of the glycerol backbone. PA is then transferred to the inner mitochondrial membrane to continue cardiolipin synthesis. Fourth, magnesium-dependent phosphatidate cytidylyltransferase catalyzes the conversion of PA into CDP-diacylglycerol. Fifth, CDP-diacylglycerol--glycerol-3-phosphate 3-phosphatidyltransferase synthesizes phosphatidylglycerophosphate (PGP). Sixth, phosphatidylglycerophosphatase and protein-tyrosine phosphatase dephosphorylates PGP to form phosphatidylglycerol (PG). Last, cardiolipin synthase catalyzes the synthesis of cardiolipin by transferring a phosphatidyl group from a second CDP-diacylglycerol to PG. It requires a divalent metal cation cofactor.

## Reactions among these elements
1. Dihydroxyacetone phosphate + NADH => Glycerol 3-phosphate + NAD; catalyst: Glycerol-3-phosphate dehydrogenase [NAD(+)], cytoplasmic (GPD1)
2. Isotetradecanoyl-CoA + Glycerol 3-phosphate => Coenzyme A + LysoPA(i-14:0/0:0); catalyst: Glycerol-3-phosphate acyltransferase
3. LysoPA(i-14:0/0:0) + Anteisotridecanoyl-CoA => PA(i-14:0/a-13:0) + Coenzyme A; catalyst: 1-Acyl-sn-glycerol-3-phosphate acyltransferase epsilon
4. Cytidine triphosphate + PA(i-14:0/a-13:0) => Pyrophosphate + CDP-DG(i-14:0/a-13:0); catalyst: Phosphatidate cytidylyltransferase 2
5. CDP-DG(i-14:0/a-13:0) + Glycerol 3-phosphate => PGP(i-14:0/a-13:0) + Cytidine monophosphate; catalyst: CDP-diacylglycerol--glycerol-3-phosphate 3-phosphatidyltransferase, mitochondrial

## Proteins
Glycerol-3-phosphate dehydrogenase [NAD(+)], cytoplasmic (GPD1, Q5EA88); Glycerol-3-phosphate dehydrogenase [NAD(+)], cytoplasmic (GPD1, Q2HJE6); Phosphatidate cytidylyltransferase 2 (CDS2, A0JNC1); CDP-diacylglycerol--glycerol-3-phosphate 3-phosphatidyltransferase, mitochondrial (PGS1, Q2KJ28); Glycerol-3-phosphate acyltransferase; 1-Acyl-sn-glycerol-3-phosphate acyltransferase epsilon; Phosphatidylglycerophosphatase and protein-tyrosine phosphatase 1; Cardiolipin synthase

## Genes in the diagram
GPAM, AGPAT4, PTPMT1, CRLS1

## Metabolites
Anteisotridecanoyl-CoA; CDP-DG(a-25:0/a-17:0); CDP-DG(i-14:0/a-13:0); Coenzyme A; Cytidine monophosphate; Cytidine triphosphate; Dihydroxyacetone phosphate; Glycerol 3-phosphate; Hydrogen Ion; Isotetradecanoyl-CoA; LysoPA(i-14:0/0:0); NAD; NADH; PA(i-14:0/a-13:0); PG(16:0/16:0); PGP(i-14:0/a-13:0); Phosphate; Pyrophosphate; Water